One subsystem of AGORA 1.03 Lactobacillus brevis subsp. gravesensis ATCC 27305, a genome-scale metabolic model of Lactobacillus brevis subsp. gravesensis ATCC 27305: 25 reactions and 32 genes.

reaction | equation | compartment | EC | gene rule | PMID
alcohol dehydrogenase (ethanol) | ethanol + NAD+ <-> acetaldehyde + H+ + NADH | cytosol | 1.1.1.1, 1.1.1.71 | 525310.3.peg.1365 or 525310.3.peg.1946 or 525310.3.peg.2395 or 525310.3.peg.2516 or 525310.3.peg.640 or 525310.3.peg.684 | -
Enolase | D-Glycerate 2-phosphate <-> H2O + Phosphoenolpyruvate | cytosol | 4.2.1.11 | 525310.3.peg.2510 | -
Pyruvate Kinase | ADP + H+ + Phosphoenolpyruvate -> ATP + pyruvate | cytosol | 2.7.1.40 | 525310.3.peg.2179 | -
L-Lactate Dehydrogenase | (S)-lactate + NAD+ <-> H+ + NADH + pyruvate | cytosol | 1.1.1.27 | 525310.3.peg.1168 or 525310.3.peg.2710 or 525310.3.peg.767 | -
pyruvate dehydrogenase (lipoamide) | H+ + lipoamide + pyruvate -> S-Acetyldihydrolipoamide + CO2 | cytosol | 1.2.4.1 | - | -
pyruvate dehydrogenase (dihydrolipoamide) reversible | S-Acetyldihydrolipoamide + CoA <-> Acetyl-CoA + dihydrolipoamide | cytosol | 2.3.1.12, 2.3.1.168 | 525310.3.peg.2798 | -
pyruvate dehydrogenase (dihydrolipoamide dehydrogenase) | dihydrolipoamide + NAD+ -> H+ + lipoamide + NADH | cytosol | - | 525310.3.peg.2799 | -
Pyruvate,phosphate dikinase. | ATP + phosphate + pyruvate -> AMP + H+ + Phosphoenolpyruvate + Diphosphate | cytosol | 2.7.9.1 | 525310.3.peg.1595 | -
aldose 1-epimerase (glucose), reversible | beta D-glucose <-> D-glucose | cytosol | - | 525310.3.peg.1419 or 525310.3.peg.234 | -
Hexokinase (D-Glucose:ATP) | ATP + D-glucose -> ADP + D-Glucose 6-phosphate + H+ | cytosol | 2.7.1.1, 2.7.1.2 | 525310.3.peg.2375 | -
alpha-D-Glucose 6-phosphate ketol-isomerase | D-Glucose 6-phosphate <-> beta-D-glucose 6-phosphate | cytosol | 5.1.3.15, 5.3.1.9 | 525310.3.peg.2856 or 525310.3.peg.692 or 525310.3.peg.990 | -
beta-D-Glucose 6-phosphate ketol-isomerase | beta-D-glucose 6-phosphate <-> D-Fructose 6-phosphate | cytosol | 5.3.1.9 | 525310.3.peg.2856 or 525310.3.peg.692 or 525310.3.peg.990 | -
Phosphofructokinase | ATP + D-Fructose 6-phosphate -> ADP + D-Fructose 1,6-bisphosphate + H+ | cytosol | 2.7.1.11 | - | -
Fructose-Bisphosphate Aldolase | D-Fructose 1,6-bisphosphate <-> Dihydroxyacetone phosphate + Glyceraldehyde 3-phosphate | cytosol | 4.1.2.13 | - | -
Triose-Phosphate Isomerase | Dihydroxyacetone phosphate <-> Glyceraldehyde 3-phosphate | cytosol | 5.3.1.1 | 525310.3.peg.2511 | -
glyceraldehyde-3-phosphate dehydrogenase (NADP+) irreversible | Glyceraldehyde 3-phosphate + H2O + NADP+ -> 3-Phospho-D-glycerate + 2 H+ + NADPH | cytosol | - | 525310.3.peg.1153 | -
Phosphoglycerate Kinase | 3-Phospho-D-glycerate + ATP <-> 3-Phospho-D-glyceroyl phosphate + ADP | cytosol | 2.7.2.3 | 525310.3.peg.2512 | -
Acylphosphatase | 3-Phospho-D-glyceroyl phosphate + H2O -> 3-Phospho-D-glycerate + H+ + phosphate | cytosol | 3.6.1.7 | 525310.3.peg.2391 | -
Phosphoglycerate Mutase | D-Glycerate 2-phosphate <-> 3-Phospho-D-glycerate | cytosol | 5.4.2.1, 5.4.2.11, 5.4.2.12 | 525310.3.peg.2600 or 525310.3.peg.855 | -
Glyceraldehyde-3-Phosphate Dehydrogenase | Glyceraldehyde 3-phosphate + NAD+ + phosphate <-> 3-Phospho-D-glyceroyl phosphate + H+ + NADH | cytosol | 1.2.1.12, 1.2.1.59 | 525310.3.peg.1065 or 525310.3.peg.1099 or 525310.3.peg.2513 | -
D-Glyceraldehyde-3-phosphate:NADP+ oxidoreductase(phosphorylating) | Glyceraldehyde 3-phosphate + NADP+ + phosphate <-> 3-Phospho-D-glyceroyl phosphate + H+ + NADPH | cytosol | - | 525310.3.peg.1153 | -
Glucose-6-Phosphate Isomerase | D-Glucose 6-phosphate <-> D-Fructose 6-phosphate | cytosol | 5.3.1.9 | 525310.3.peg.2856 or 525310.3.peg.692 or 525310.3.peg.990 | -
phosphoglucomutase | beta D-Glucose 1-phosphate <-> beta-D-glucose 6-phosphate | cytosol | - | 525310.3.peg.1492 or 525310.3.peg.2456 | -
Phosphoglucomutase | D-Glucose 1-phosphate <-> D-Glucose 6-phosphate | cytosol | 5.4.2.2, 5.4.2.5, 5.4.2.8 | 525310.3.peg.1452 | -
ATPD-glucose 6-phosphotransferase | ATP + beta D-glucose -> ADP + beta-D-glucose 6-phosphate + H+ | cytosol | - | 525310.3.peg.2375 | -

Genes: 525310.3.peg.2391, 525310.3.peg.1365, 525310.3.peg.1946, 525310.3.peg.2395, 525310.3.peg.2516, 525310.3.peg.640, 525310.3.peg.684, 525310.3.peg.1153, 525310.3.peg.2510, 525310.3.peg.2856, 525310.3.peg.692, 525310.3.peg.990, 525310.3.peg.1419, 525310.3.peg.234, 525310.3.peg.1065, 525310.3.peg.1099, 525310.3.peg.2513, 525310.3.peg.2375, 525310.3.peg.1168, 525310.3.peg.2710, 525310.3.peg.767, 525310.3.peg.2798, 525310.3.peg.2799, 525310.3.peg.2512, 525310.3.peg.2600, 525310.3.peg.855, 525310.3.peg.1452, 525310.3.peg.1492, 525310.3.peg.2456, 525310.3.peg.1595, 525310.3.peg.2179, 525310.3.peg.2511

Subsystem: Glycolysis/gluconeogenesis